Clostridium hathewayi DSM 13479 (cgj-tang/MAMBO_MCMC_run): Nucleotide interconversion
Organism: Hungatella hathewayi DSM 13479
7 reactions and 14 genes.
The model file names no subsystems; reactions are grouped by the subsystem or pathway that their identifiers have in BiGG, VMH, KEGG or MetaCyc, so a group may be only a fragment of its pathway.

- ATP + Deoxycytidine ⇌ ADP + dCMP + H+ in the cytosol. deoxycytidine kinase (EC 2.7.1.74), no gene assigned.
- Cytidine + ITP(3-) → CMP + H+ + IDP(3-) in the cytosol. ITPcytidine 5-phosphotransferase (EC 2.7.4.14), encoded by g.26553.CDS.4581 or g.26553.CDS.3825 or g.26553.CDS.2766 or g.26553.CDS.1665 or g.26553.CDS.5399 or g.26553.CDS.2012 or g.26553.CDS.4308.
- Cytidine + UTP → CMP + H+ + UDP in the cytosol. UTPcytidine 5-phosphotransferase (EC 2.7.1.48), encoded by g.26553.CDS.4144 or g.26553.CDS.5572 or g.26553.CDS.4308.
- ATP + dUMP ⇌ ADP + dUDP in the cytosol. ATP:dUMP phosphotransferase (EC 3.2.1.18), encoded by g.26553.CDS.3929 or g.26553.CDS.1499 or g.26553.CDS.4321.
- ATP + dAMP(2-) ⇌ ADP + dADP in the cytosol. ATP:AMP phosphotransferase Purine metabolism EC:2.7.4.11, encoded by g.26553.CDS.1980.
- ATP + Deoxyguanosine → ADP + dGMP + H+ in the cytosol. ATP:deoxyguanosine 5-phosphotransferase Purine metabolism EC:2.7.1.113, no gene assigned.
- Guanosine + H2O + H+ ⇌ Ammonium + xanthosine in the cytosol. Guanosine aminohydrolase EC:3.5.4.15, encoded by g.26553.CDS.5063.